Glutamate metabolism in Streptococcus agalactiae GB00115
Subsystem of AGORA2 Streptococcus agalactiae GB00115, a genome-scale metabolic model of Streptococcus agalactiae GB00115, version 2.01. It holds 6 reactions and 6 genes.

- D-Glutamate <=> L-glutamate in the cytosol. glutamate racemase (EC 5.1.1.3), encoded by 1154903.3.904.peg. MetaNetX MNXR31606.
- 2-Oxoglutarate + L-alanine <=> L-glutamate + Pyruvate in the cytosol. L-Alanine Transaminase (EC 2.6.1.2), encoded by 1154903.3.982.peg. Rhea 19456; KEGG R00258; MetaNetX MNXR95698.
- ATP + L-glutamate + proton <=> ADP + L-Glutamyl 1-phosphate in the cytosol. ATP:L-glutamate 1-phosphotransferase, encoded by SAG0312_RS114795 or QOR44_RS08600 [WP_001096753.1].
- ATP + L-glutamate + Ammonium => ADP + L-glutamine + proton + hydrogenphosphate in the cytosol. Glutamine Synthetase (EC 6.3.1.2), encoded by 1154903.3.1065_18.peg. Rhea 16172; KEGG R00253; MetaNetX MNXR100024.
- L-glutamate + Water + Nicotinamide adenine dinucleotide phosphate <=> 2-Oxoglutarate + proton + Nicotinamide adenine dinucleotide phosphate - reduced + Ammonium in the cytosol. glutamate dehydrogenase (NADP) (EC 1.4.1.4), encoded by 1154903.3.1877_8.peg. MetaNetX MNXR82980.
- 1-Pyrroline-5-carboxylate + 2 Water + Nicotinamide adenine dinucleotide => L-glutamate + proton + Nicotinamide adenine dinucleotide - reduced in the cytosol. 1-pyrroline-5-carboxylate dehydrogenase (EC 1.5.1.12), no gene assigned. MetaNetX MNXR69619.